Peptide metabolism in Homo sapiens (part 1 of 2)
Subsystem of blankName (saracardoso/Metabolic_Models), a genome-scale metabolic model of Homo sapiens. It holds 242 reactions.

1. Metabolism (Formation/Degradation) of AlaArgCys
   2 H2O + Alanyl-Arginyl-Cysteine => alanine + arginine + cysteine  (cytosol) Closed in the default model.

2. Metabolism (Formation/Degradation) of ArgAlaAla
   arginine + D-alanyl-D-alanine => H2O + Arginyl-Alanyl-Alanine  (cytosol)
   MetaNetX MNXR154704 Closed in the default model.

3. Metabolism (Formation/Degradation) of ArgGlyGly
   arginine + Glycyl-Glycine => H2O + Arginyl-Glycyl-Glycine  (cytosol) Closed in the default model.

4. Metabolism (Formation/Degradation) of AlaArgGly
   2 H2O + Alanyl-Arginyl-Glycine => alanine + arginine + glycine  (cytosol) Closed in the default model.

5. Metabolism (Formation/Degradation) of AlaAsnLeu
   2 H2O + Alanyl-Asparaginyl-Leucine => alanine + asparagine + leucine  (cytosol) Closed in the default model.

6. Metabolism (Formation/Degradation) of AlaGlyLys
   2 H2O + Alanyl-Glycyl-Lysine => alanine + glycine + lysine  (cytosol) Closed in the default model.

7. Metabolism (Formation/Degradation) of AlaHisAla
   2 H2O + Alanyl-Histidyl-Alanine => 2 alanine + histidine  (cytosol) Closed in the default model.

8. Metabolism (Formation/Degradation) of AlaLysThr
   2 H2O + Alanyl-Lysine-Threonine => alanine + lysine + threonine  (cytosol) Closed in the default model.

9. Metabolism (Formation/Degradation) of ArgAlaPhe
   2 H2O + Arginyl-Alanine-Phenylalanine => alanine + arginine + phenylalanine  (cytosol) Closed in the default model.

10. Metabolism (Formation/Degradation) of ArgAlaThr
   2 H2O + Arginyl-Alanyl-Threonine => alanine + arginine + threonine  (cytosol) Closed in the default model.

11. Metabolism (Formation/Degradation) of ArgArg
   H2O + Arginyl-Arginine => 2 arginine  (cytosol) Closed in the default model.

12. Metabolism (Formation/Degradation) of ArgArgLys
   2 H2O + Arginyl-Arginyl-Lysine => 2 arginine + lysine  (cytosol) Closed in the default model.

13. Metabolism (Formation/Degradation) of ArgArgMet
   2 H2O + Arginyl-Arginyl-Metheonine => 2 arginine + methionine  (cytosol) Closed in the default model.

14. Metabolism (Formation/Degradation) of ArgCysGly
   2 H2O + Arginyl-Cystinyl-Glycine => arginine + cysteine + glycine  (cytosol) Closed in the default model.

15. Metabolism (Formation/Degradation) of ArgCysSer
   2 H2O + Arginyl-Cystinyl-Serine => arginine + cysteine + serine  (cytosol) Closed in the default model.

16. Metabolism (Formation/Degradation) of ArgGluGlu
   2 H2O + Arginyl-Glutamyl-Glutamate => arginine + 2 glutamate  (cytosol) Closed in the default model.

17. Metabolism (Formation/Degradation) of ArgGluPro
   2 H2O + Arginyl-Glutamyl-Proline => arginine + glutamate + proline  (cytosol) Closed in the default model.

18. Metabolism (Formation/Degradation) of ArgHisThr
   2 H2O + Arginyl-Histidyl-Threonine => arginine + histidine + threonine  (cytosol) Closed in the default model.

19. Metabolism (Formation/Degradation) of ArgLeuPhe
   2 H2O + Arginyl-Leucyl-Phenylalanine => arginine + leucine + phenylalanine  (cytosol) Closed in the default model.

20. Metabolism (Formation/Degradation) of ArgLysAsp
   2 H2O + Arginyl-Lysyl-Aspartate => arginine + aspartate + lysine  (cytosol) Closed in the default model.

21. Metabolism (Formation/Degradation) of ArgPheArg
   2 H2O + Arginyl-Phenylalanine-Arginine => 2 arginine + phenylalanine  (cytosol) Closed in the default model.

22. Metabolism (Formation/Degradation) of ArgProMet
   2 H2O + Arginyl-Prolyl-Methionine => arginine + methionine + proline  (cytosol) Closed in the default model.

23. Metabolism (Formation/Degradation) of ArgProThr
   2 H2O + Arginyl-Prolyl-Threonine => arginine + proline + threonine  (cytosol) Closed in the default model.

24. Metabolism (Formation/Degradation) of ArgSerSer
   2 H2O + Arginyl-Seryl-Serine => arginine + 2 serine  (cytosol) Closed in the default model.

25. Metabolism (Formation/Degradation) of ArgtyrVal
   2 H2O + Argtyrval => arginine + tyrosine + valine  (cytosol) Closed in the default model.

26. Metabolism (Formation/Degradation) of ArgValCys
   2 H2O + Arginyl-Valyl-Cysteine => arginine + cysteine + valine  (cytosol) Closed in the default model.

27. Metabolism (Formation/Degradation) of ArgValTrp
   2 H2O + Arginyl-Valyl-Tryptophan => arginine + tryptophan + valine  (cytosol) Closed in the default model.

28. Metabolism (Formation/Degradation) of TrpGlyLeu
   tryptophan + Glycylleucine <=> H2O + Tryptophanyl-Glycyl-Leucine  (cytosol)

29. Metabolism (Formation/Degradation) of TrpGlyPhe
   tryptophan + Glycyl-Phenylalanine <=> H2O + Tryptophanyl-Glycyl-Phenylalanine  (cytosol)

30. Metabolism (Formation/Degradation) of TrpProGly
   tryptophan + L-Prolinylglycine => H+ + H2O + Tryptophanyl-Prolyl-Glycine  (cytosol) Closed in the default model.

31. Metabolism (Formation/Degradation) of AsnAsnArg
   2 H2O + Asparaginyl-Asparaginyl-Arginine => arginine + 2 asparagine  (cytosol) Closed in the default model.

32. Metabolism (Formation/Degradation) of AsnCysCys
   2 H2O + Asparaginyl-Cysteinyl-Cysteine => asparagine + 2 cysteine  (cytosol) Closed in the default model.

33. Metabolism (Formation/Degradation) of AsnMetPro
   2 H2O + Asparaginyl-Methionyl-Proline => asparagine + methionine + proline  (cytosol) Closed in the default model.

34. Metabolism (Formation/Degradation) of AsnPheAsp
   2 H2O + Asparaginyl-Phenylalanyl-Aspartate => asparagine + aspartate + phenylalanine  (cytosol) Closed in the default model.

35. Metabolism (Formation/Degradation) of AsnPheCys
   2 H2O + Asparaginyl-Phenylalanyl-Cysteine => asparagine + cysteine + phenylalanine  (cytosol) Closed in the default model.

36. Metabolism (Formation/Degradation) of AsntyrGly
   2 H2O + Asparaginyl-Tyrosyl-Glycine => asparagine + glycine + tyrosine  (cytosol) Closed in the default model.

37. Metabolism (Formation/Degradation) of AsntyrPhe
   2 H2O + Asparaginyl-Tyrosyl-Phenylalanine => asparagine + phenylalanine + tyrosine  (cytosol) Closed in the default model.

38. Metabolism (Formation/Degradation) of AsntyrThr
   2 H2O + Asparaginyl-Tyrosyl-Threonine => asparagine + threonine + tyrosine  (cytosol) Closed in the default model.

39. Metabolism (Formation/Degradation) of AspAlaArg
   2 H2O + Asparaginyl-Alanyl-Arginine => alanine + arginine + aspartate  (cytosol) Closed in the default model.

40. Metabolism (Formation/Degradation) of AspAsnGlu
   2 H2O + Aspartyl-Asparaginyl-Glutamate => asparagine + aspartate + glutamate  (cytosol) Closed in the default model.

41. Metabolism (Formation/Degradation) of AspGlu
   H2O + Aspartyl-Glutamate => aspartate + glutamate  (cytosol) Closed in the default model.

42. Metabolism (Formation/Degradation) of AspGluPro
   2 H2O + Aspartyl-Glutamyl-Proline => aspartate + glutamate + proline  (cytosol) Closed in the default model.

43. Metabolism (Formation/Degradation) of AspGluTrp
   2 H2O + Aspartyl-Glutamyl-Tryptophan => aspartate + glutamate + tryptophan  (cytosol) Closed in the default model.

44. Metabolism (Formation/Degradation) of AspHisCys
   2 H2O + Aspartyl-Histidyl-Cysteine => aspartate + cysteine + histidine  (cytosol) Closed in the default model.

45. Metabolism (Formation/Degradation) of AspHisPro
   2 H2O + Aspartyl-Histidyl-Proline => aspartate + histidine + proline  (cytosol) Closed in the default model.

46. Metabolism (Formation/Degradation) of AspLysGlu
   2 H2O + Aspartyl-Lysyl-Glutamate => aspartate + glutamate + lysine  (cytosol) Closed in the default model.

47. Metabolism (Formation/Degradation) of AspLysHis
   2 H2O + Aspartyl-Lysyl-Histidine => aspartate + histidine + lysine  (cytosol) Closed in the default model.

48. Metabolism (Formation/Degradation) of AspMetAsp
   2 H2O + Aspartyl-Methionyl-Aspartate => 2 aspartate + methionine  (cytosol) Closed in the default model.

49. Metabolism (Formation/Degradation) of AspProLys
   2 H2O + Aspartyl-Prolyl-Lysine => aspartate + lysine + proline  (cytosol) Closed in the default model.

50. Metabolism (Formation/Degradation) of AspValAsn
   2 H2O + Aspartyl-Valyl-Asparagine => asparagine + aspartate + valine  (cytosol) Closed in the default model.

51. Metabolism (Formation/Degradation) of CysAsnMet
   2 H2O + Cystyl-Asparaginyl-Methionine => asparagine + cysteine + methionine  (cytosol) Closed in the default model.

52. Metabolism (Formation/Degradation) of CysAspPhe
   2 H2O + Cystyl-Aspartyl-Phenylalanine => aspartate + cysteine + phenylalanine  (cytosol) Closed in the default model.

53. Metabolism (Formation/Degradation) of CysCys
   H2O + Cystyl-Cysteine => 2 cysteine  (cytosol) Closed in the default model.

54. Metabolism (Formation/Degradation) of CysGlnMet
   2 H2O + Cystyl-Glutaminyl-Methionine => cysteine + glutamine + methionine  (cytosol) Closed in the default model.

55. Metabolism (Formation/Degradation) of CysGluHis
   2 H2O + Cystyl-Glutamyl-Histidine => cysteine + glutamate + histidine  (cytosol) Closed in the default model.

56. Metabolism (Formation/Degradation) of CysGluTrp
   2 H2O + Cystyl-Glutamyl-Tryptophan => cysteine + glutamate + tryptophan  (cytosol) Closed in the default model.

57. Metabolism (Formation/Degradation) of CysLeuThr
   2 H2O + Cystyl-Leucyl-Threonine => cysteine + leucine + threonine  (cytosol) Closed in the default model.

58. Metabolism (Formation/Degradation) of CysSerMet
   2 H2O + Cystyl-Seryl-Methionine => cysteine + methionine + serine  (cytosol) Closed in the default model.

59. Metabolism (Formation/Degradation) of CystyrAsn
   2 H2O + Cystyl-Tyrosyl-Asparagine => asparagine + cysteine + tyrosine  (cytosol) Closed in the default model.

60. Metabolism (Formation/Degradation) of GlnAsnGln
   2 H2O + Glutaminyl-Asparaginyl-Glutamine => asparagine + 2 glutamine  (cytosol) Closed in the default model.

61. Metabolism (Formation/Degradation) of GlnHisHis
   2 H2O + Glutaminyl-Histidyl-Histidine => glutamine + 2 histidine  (cytosol) Closed in the default model.

62. Metabolism (Formation/Degradation) of GlnHisLys
   2 H2O + Glutaminyl-Histidyl-Lysine => glutamine + histidine + lysine  (cytosol) Closed in the default model.

63. Metabolism (Formation/Degradation) of GlnLysLys
   2 H2O + Glutaminyl-Lysyl-Lysine => glutamine + 2 lysine  (cytosol) Closed in the default model.

64. Metabolism (Formation/Degradation) of GlnLysTrp
   2 H2O + Glutaminyl-Lysyl-Tryptophan => glutamine + lysine + tryptophan  (cytosol) Closed in the default model.

65. Metabolism (Formation/Degradation) of GlnProGlu
   2 H2O + Glutaminyl-Prolyl-Glutamate => glutamate + glutamine + proline  (cytosol) Closed in the default model.

66. Metabolism (Formation/Degradation) of GlnTrpGlu
   2 H2O + Glutaminyl-Tryptophanyl-Glutamate => glutamate + glutamine + tryptophan  (cytosol) Closed in the default model.

67. Metabolism (Formation/Degradation) of GlntyrLeu
   2 H2O + Glutaminyl-Tyrosyl-Leucine => glutamine + leucine + tyrosine  (cytosol) Closed in the default model.

68. Metabolism (Formation/Degradation) of GluArgLeu
   2 H2O + Glutaminyl-Arginyl-Leucine => arginine + glutamate + leucine  (cytosol) Closed in the default model.

69. Metabolism (Formation/Degradation) of GluAsnLeu
   2 H2O + Glutaminyl-Asparaginyl-Leucine => asparagine + glutamate + leucine  (cytosol) Closed in the default model.

70. Metabolism (Formation/Degradation) of GluGlu
   H2O + Glutamyl-Glutamate => 2 glutamate  (cytosol) Closed in the default model.

71. Metabolism (Formation/Degradation) of GluIleLys
   2 H2O + Glutamyl-Isoleucyl-Lysine => glutamate + isoleucine + lysine  (cytosol) Closed in the default model.

72. Metabolism (Formation/Degradation) of GluLeu
   H2O + Glutamyl-Leucine => glutamate + leucine  (cytosol) Closed in the default model.

73. Metabolism (Formation/Degradation) of GluMet
   H2O + Glutamyl-Methionine => glutamate + methionine  (cytosol) Closed in the default model.

74. Metabolism (Formation/Degradation) of GluMetHis
   2 H2O + Glutamyl-Methioninyl-Histidine => glutamate + histidine + methionine  (cytosol) Closed in the default model.

75. Metabolism (Formation/Degradation) of GluThr
   H2O + Glutamyl-Threonine => glutamate + threonine  (cytosol) Closed in the default model.

76. Metabolism (Formation/Degradation) of GluThrLys
   2 H2O + Glutamyl-Threonyl-Lysine => glutamate + lysine + threonine  (cytosol) Closed in the default model.

77. Metabolism (Formation/Degradation) of GluTrpAla
   2 H2O + Glutamyl-Tryptophanyl-Alanine => alanine + glutamate + tryptophan  (cytosol) Closed in the default model.

78. Metabolism (Formation/Degradation) of GlyHisAsn
   2 H2O + Glycyl-Histidyl-Asparagine => asparagine + glycine + histidine  (cytosol) Closed in the default model.

79. Metabolism (Formation/Degradation) of GlyHisLys
   2 H2O + Glycyl-Histidyl-Lysine => glycine + histidine + lysine  (cytosol) Closed in the default model.

80. Metabolism (Formation/Degradation) of GlyLysCys
   2 H2O + Glycyl-Lysyl-Cysteine => cysteine + glycine + lysine  (cytosol) Closed in the default model.

81. Metabolism (Formation/Degradation) of GlyLysPhe
   2 H2O + Glycyl-Lysyl-Phenylalanine => glycine + lysine + phenylalanine  (cytosol) Closed in the default model.

82. Metabolism (Formation/Degradation) of GlytyrLys
   2 H2O + Glycyl-Tyrosyl-Lysine => glycine + lysine + tyrosine  (cytosol) Closed in the default model.

83. Metabolism (Formation/Degradation) of GlyValHis
   2 H2O + Glycyl-Valyl-Histidine => glycine + histidine + valine  (cytosol) Closed in the default model.

84. Metabolism (Formation/Degradation) of HisArgCys
   2 H2O + Histidyl-Arginyl-Cysteine => arginine + cysteine + histidine  (cytosol) Closed in the default model.

85. Metabolism (Formation/Degradation) of HisArgSer
   2 H2O + Histidyl-Arginyl-Serine => arginine + histidine + serine  (cytosol) Closed in the default model.

86. Metabolism (Formation/Degradation) of HisAsp
   H2O + Histidyl-Aspartate => aspartate + histidine  (cytosol) Closed in the default model.

87. Metabolism (Formation/Degradation) of HisCysCys
   2 H2O + Histidyl-Cystyl-Cysteine => 2 cysteine + histidine  (cytosol) Closed in the default model.

88. Metabolism (Formation/Degradation) of HisGlnAla
   2 H2O + Histidyl-Glutaminyl-Alanine => alanine + glutamine + histidine  (cytosol) Closed in the default model.

89. Metabolism (Formation/Degradation) of HisGlu
   H2O + Histidyl-Glutamate => glutamate + histidine  (cytosol) Closed in the default model.

90. Metabolism (Formation/Degradation) of HisGluGln
   2 H2O + Histidyl-Glutamyl-Glutamine => glutamate + glutamine + histidine  (cytosol) Closed in the default model.

91. Metabolism (Formation/Degradation) of HisGlyLys
   2 H2O + Histidyl-Lysyl-Lysine => glycine + histidine + lysine  (cytosol) Closed in the default model.

92. Metabolism (Formation/Degradation) of HisHisLys
   2 H2O + Histidyl-Histidyl-Lysine => 2 histidine + lysine  (cytosol) Closed in the default model.

93. Metabolism (Formation/Degradation) of HisLysAla
   2 H2O + Histidyl-Lysyl-Alanine => alanine + histidine + lysine  (cytosol) Closed in the default model.

94. Metabolism (Formation/Degradation) of HisLysGlu
   2 H2O + Histidyl-Lysyl-Glutamate => glutamate + histidine + lysine  (cytosol) Closed in the default model.

95. Metabolism (Formation/Degradation) of HisLysIle
   2 H2O + Histidyl-Lysyl-Isoleucine => histidine + isoleucine + lysine  (cytosol) Closed in the default model.

96. Metabolism (Formation/Degradation) of HisLysThr
   2 H2O + Histidyl-Lysyl-Threonine => histidine + lysine + threonine  (cytosol) Closed in the default model.

97. Metabolism (Formation/Degradation) of HisLysVal
   2 H2O + Histidyl-Lysyl-Valine => histidine + lysine + valine  (cytosol) Closed in the default model.

98. Metabolism (Formation/Degradation) of HisMet
   H2O + Histidyl-Methionine => histidine + methionine  (cytosol) Closed in the default model.

99. Metabolism (Formation/Degradation) of HisMetGln
   2 H2O + Histidyl-Methionyl-Glutamine => glutamine + histidine + methionine  (cytosol) Closed in the default model.

100. Metabolism (Formation/Degradation) of HisPheArg
   2 H2O + Histidyl-Phenylalanyl-Arginine => arginine + histidine + phenylalanine  (cytosol) Closed in the default model.

101. Metabolism (Formation/Degradation) of HisProLys
   2 H2O + Histidyl-Prolyl-Lysine => histidine + lysine + proline  (cytosol) Closed in the default model.

102. Metabolism (Formation/Degradation) of HisTrpHis
   2 H2O + Histidyl-Tryptophanyl-Histidine => 2 histidine + tryptophan  (cytosol) Closed in the default model.

103. Metabolism (Formation/Degradation) of IleArgIle
   2 H2O + Isoleucyl-Arginyl-Isoleucine => arginine + 2 isoleucine  (cytosol) Closed in the default model.

104. Metabolism (Formation/Degradation) of IleAsnHis
   2 H2O + Isoleucyl-Asparaginyl-Histidine => asparagine + histidine + isoleucine  (cytosol) Closed in the default model.

105. Metabolism (Formation/Degradation) of IleAsp
   H2O + Isolecyl-Aspartate => aspartate + isoleucine  (cytosol) Closed in the default model.

106. Metabolism (Formation/Degradation) of IleGlnGlu
   2 H2O + Isolecyl-Glutaminyl-Glutamate => glutamate + glutamine + isoleucine  (cytosol) Closed in the default model.

107. Metabolism (Formation/Degradation) of IleGlyArg
   2 H2O + Isolecyl-Glycyl-Arginine => arginine + glycine + isoleucine  (cytosol) Closed in the default model.

108. Metabolism (Formation/Degradation) of IleProLys
   2 H2O + Isolecyl-Prolyl-Lysine => isoleucine + lysine + proline  (cytosol) Closed in the default model.

109. Metabolism (Formation/Degradation) of IleSerArg
   2 H2O + Isolecyl-Seryl-Arginine => arginine + isoleucine + serine  (cytosol) Closed in the default model.

110. Metabolism (Formation/Degradation) of IleTrptyr
   2 H2O + Isolecyl-Tryptophanyl-Tyrosine => isoleucine + tryptophan + tyrosine  (cytosol) Closed in the default model.

111. Metabolism (Formation/Degradation) of LeuAlaArg
   2 H2O + Leucyl-Alanyl-Arginine => alanine + arginine + leucine  (cytosol) Closed in the default model.

112. Metabolism (Formation/Degradation) of LeuAsnAsp
   2 H2O + Leucyl-Asparaginyl-Aspartate => asparagine + aspartate + leucine  (cytosol) Closed in the default model.

113. Metabolism (Formation/Degradation) of LeuAspLys
   2 H2O + Leucyl-Aspartyl-Lysine => aspartate + leucine + lysine  (cytosol) Closed in the default model.

114. Metabolism (Formation/Degradation) of LeuLeuTrp
   2 H2O + Leucyl-Leucyl-Tryptophan => 2 leucine + tryptophan  (cytosol) Closed in the default model.

115. Metabolism (Formation/Degradation) of LeuPro
   H2O + Leucyl-Proline => leucine + proline  (cytosol) Closed in the default model.

116. Metabolism (Formation/Degradation) of LeuProArg
   2 H2O + Leucyl-Prolyl-Arginine => arginine + leucine + proline  (cytosol) Closed in the default model.

117. Metabolism (Formation/Degradation) of LeuSerTrp
   2 H2O + Leucyl-Seryl-Tryptophan => leucine + serine + tryptophan  (cytosol) Closed in the default model.

118. Metabolism (Formation/Degradation) of LeuTrp
   H2O + Leucyl-Tryptophan => leucine + tryptophan  (cytosol) Closed in the default model.

119. Metabolism (Formation/Degradation) of LeuTrpArg
   2 H2O + Leucyl-Tryptophanyl-Arginine => arginine + leucine + tryptophan  (cytosol) Closed in the default model.

120. Metabolism (Formation/Degradation) of Leutyrtyr
   2 H2O + Leucyl-Tyrosyl-Tyrosine => leucine + 2 tyrosine  (cytosol) Closed in the default model.

121. Metabolism (Formation/Degradation) of LeuVal
   H2O + Leucyl-Valine => leucine + valine  (cytosol) Closed in the default model.

122. Metabolism (Formation/Degradation) of LysArgLeu
   H+ + 2 H2O + Lysyl-Arginyl-Leucine => arginine + leucine + lysine  (cytosol) Closed in the default model.

123. Metabolism (Formation/Degradation) of LysCysHis
   2 H2O + Lysyl-Cysteinyl-Histidine => cysteine + histidine + lysine  (cytosol) Closed in the default model.